Biotin metabolism in an organism or community that the file does not name
Subsystem of iMF217_v2 (mfondi/CDKL5_recombinant_production), a genome-scale metabolic model of an organism or community that the file does not name. It holds 5 reactions and 5 genes.
The model file names no subsystems; reactions are grouped by the subsystem or pathway that their identifiers have in BiGG, VMH, KEGG or MetaCyc, so a group may be only a fragment of its pathway.

- L-Alanine + H+ + Pimeloyl-CoA <-> CoA + CO2 + 8-Amino-7-oxononanoate in the cytosol. 6-Carboxyhexanoyl-CoA:L-alanine C-carboxyhexanoyltransferase (EC 2.3.1.47), encoded by PSHA_RS07885. KEGG_RID:R03210
- S-Adenosyl-L-methionine + 8-Amino-7-oxononanoate <-> 7-8-Diaminononanoate + S-Adenosyl-4-methylthio-2-oxobutanoate in the cytosol. S-Adenosyl-L-methionine:8-amino-7-oxononanoate aminotransferase (EC 2.6.1.62), encoded by PSHA_RS07895. KEGG_RID:R03231
- ATP + CO2 + 7-8-Diaminononanoate <-> ADP + Phosphate + 3 H+ + Dethiobiotin in the cytosol. 7,8-Diaminononanoate:carbon-dioxide cyclo-ligase (EC 6.3.3.3), encoded by PSHA_RS07875. KEGG_RID:R03182
- 2 S-Adenosyl-L-methionine + 2 H+ + S + Dethiobiotin + 2 e- <-> 2 L-Methionine + BIOT + 2 5'-Deoxyadenosine in the cytosol. dethiobiotin:sulfur sulfurtransferase (EC 2.8.1.6), encoded by PSHA_RS07890.
- PPi + Biotinyl-5-AMP -> ATP + H+ + BIOT in the cytosol. Biotin:CoA ligase (AMP-forming) (EC 6.2.1.11, 6.3.4.10, 6.3.4.11), encoded by GapFill. KEGG_RID:R01074
PROTEIN_CLASS:6.2.1.11